GLYCOLYSIS/GLUCONEOGENESIS in an organism or community that the file does not name
Subsystem of reduced_model_S37 (LewisLabUCSD/iCHO3K), a genome-scale metabolic model of an organism or community that the file does not name. It holds 40 reactions and 85 genes.

- NAD+ + ethanol => H+ + NADH + acetaldehyde in the cytosol. alcohol dehydrogenase, reversible rxn (ethanol -> acetaldehyde), encoded by LOC100756617 or Adh7 or LOC100760081 or LOC100767061 or LOC100767633 or Adh5 or LOC100773005 or LOC100766767.
- h2o + NAD+ + acetaldehyde => 2 H+ + NADH + acetate in the cytosol. aldehyde dehydrogenase (acetaldehyde, NAD) (EC 1.2.1.3, 1.2.1.5), encoded by LOC100755596 or LOC100757371 or Aldh3b2 or Aldh7a1 or LOC100757658 or Aldh9a1 or LOC100756470 or LOC100761706 or Aldh1a2 or Aldh1a3 or LOC100768367 or LOC100768654 or Aldh16a1.
- atp c10h12n5o13p3 + acetate + CoA => amp c10h12n5o7p + diphosphate + acetyl-coa in the cytosol. acetyl-CoA synthetase (EC 6.2.1.1), encoded by Acss2.
- h2o + NADP+ + acetaldehyde => 2 H+ + acetate + NADPH in the cytosol. aldehyde dehydrogenase (acetaldehyde, NADP) (EC 1.2.1.-, 1.2.1.4, 1.2.1.5), encoded by Aldh1a2 or LOC100757371 or Aldh3b2 or LOC100756470 or Aldh16a1.
- h2o + NAD+ + acetaldehyde => 2 H+ + NADH + acetate in the mitochondrion. aldehyde dehydrogenase (acetylaldehyde, NAD), mitochondrial (EC 1.2.1.3, 1.2.1.5), encoded by Aldh1b1 or Aldh2.
- hydrogen peroxide + ethanol => 2 h2o + acetaldehyde in the peroxisome. catalase A, peroxisomal (ethanol) (EC 1.11.1.6), encoded by Cat.
- atp c10h12n5o13p3 + d-glucose => H+ + adp c10h12n5o10p2 + d-glucose 6-phosphate in the cytosol. hexokinase (D-glucose:ATP) (EC 2.7.1.1, 2.7.1.2), encoded by Gck or Hk1 or Hk2 or Hk3 or Hkdc1.
- beta-d-glucose-6-phosphate <=> d-glucose 6-phosphate in the cytosol. Alpha-D-Glucose 6-Phosphate Ketol-Isomerase, encoded by Gpi.
- d-glucose 6-phosphate <=> d-fructose 6-phosphate in the cytosol. glucose-6-phosphate isomerase (EC 5.3.1.9), encoded by Gpi.
- beta-d-glucose-6-phosphate <=> d-fructose 6-phosphate in the cytosol. Beta-D-Glucose 6-Phosphate Ketol-Isomerase, encoded by Gpi.
- atp c10h12n5o13p3 + d-fructose 6-phosphate => H+ + adp c10h12n5o10p2 + d-fructose 1,6-bisphosphate in the cytosol. phosphofructokinase (EC 2.7.1.11), encoded by Pfkp or Pfkl or Pfkm or (Pfkp and Pfkl) or (Pfkp and Pfkm) or (Pfkm and Pfkl).
- d-fructose 1,6-bisphosphate <=> dihydroxyacetone phosphate + glyceraldehyde 3-phosphate in the cytosol. fructose-bisphosphate aldolase (EC 4.1.2.13), encoded by Aldoa or Aldoc or Aldob or LOC100753853.
- dihydroxyacetone phosphate <=> glyceraldehyde 3-phosphate in the cytosol. triose-phosphate isomerase (EC 5.3.1.1), encoded by Tpi1.
- NAD+ + phosphate + glyceraldehyde 3-phosphate <=> H+ + NADH + 3-phospho-d-glyceroyl phosphate in the cytosol. glyceraldehyde-3-phosphate dehydrogenase (EC 1.2.1.12, 1.2.1.59), encoded by Gapdh or Gapdhs or LOC100759100.
- h2o + 3-phospho-d-glyceroyl phosphate => H+ + phosphate + 3-phospho-d-glycerate in the cytosol. acylphosphatase (EC 3.6.1.7), encoded by Acyp2 or Acyp1.
- atp c10h12n5o13p3 + 3-phospho-d-glycerate <=> adp c10h12n5o10p2 + 3-phospho-d-glyceroyl phosphate in the cytosol. phosphoglycerate kinase (EC 2.7.2.3), encoded by Pgk1 or Pgk2 or LOC113836728.
- 3-phospho-d-glyceroyl phosphate <=> H+ + 2 3 disphospho d glycerate c3h3o10p2 in the cytosol. Diphosphoglyceromutase (EC 5.4.2.4), encoded by Pgam1 or LOC100770062 or Pgam2 or Bpgm.
- h2o + 2 3 disphospho d glycerate c3h3o10p2 => phosphate + d-glycerate 2-phosphate in the cytosol. 2,3-bisphosphoglycerate 3-phosphatase, encoded by Minpp1.
- d-glycerate 2-phosphate <=> h2o + phosphoenolpyruvate in the cytosol. enolase (EC 4.2.1.11), encoded by LOC100750346 or Eno3 or LOC100752856 or Eno2 or LOC100766078 or Eno4 or LOC113830659.
- H+ + adp c10h12n5o10p2 + phosphoenolpyruvate => atp c10h12n5o13p3 + pyruvate in the cytosol. pyruvate kinase (EC 2.7.1.40), encoded by Pklr or Pkm or LOC100774420.
- NAD+ + (s)-lactate <=> H+ + NADH + pyruvate in the cytosol. L-lactate dehydrogenase (EC 1.1.1.27), encoded by Ldha or LOC100751672 or Ldhb or LOC100770821 or LOC100764142.
- H+ + gdp c10h12n5o11p2 + phosphoenolpyruvate => pyruvate + gtp c10h12n5o14p3 in the cytosol. GTP:pyruvate O2-phosphotransferase Purine metabolism EC:2.7.1.40, encoded by Pklr or Pkm or LOC100774420.
- H+ + phosphoenolpyruvate + cdp c9h12n3o11p2 => pyruvate + ctp c9h12n3o14p3 in the cytosol. CTP:pyruvate O2-phosphotransferase EC:2.7.1.40, encoded by Pklr or Pkm or LOC100774420.
- H+ + udp c9h11n2o12p2 + phosphoenolpyruvate => pyruvate + Uridine 5'-triphosphate in the cytosol. Pyruvate kinase(2), encoded by Pklr or Pkm or LOC100774420.
- H+ + phosphoenolpyruvate + dadp c10h12n5o9p2 => pyruvate + datp c10h12n5o12p3 in the cytosol. Pyruvate kinase (dATP) (EC 2.7.1.40), encoded by Pklr or Pkm or LOC100774420.
- d-glucose + datp c10h12n5o12p3 => H+ + d-glucose 6-phosphate + dadp c10h12n5o9p2 in the cytosol. Glycolysis / Glyconeogenesis EC:2.7.1.1 (EC 2.7.1.2), encoded by Gck or Hk1 or Hk2 or Hk3 or Hkdc1.
- d-glucose 1-phosphate <=> d-glucose 6-phosphate in the cytosol. phosphoglucomutase (EC 5.4.2.2, 5.4.2.5, 5.4.2.8), encoded by Pgm1 or Pgm2 or Pgm5.
- H+ + phosphoenolpyruvate + dgdp c10h12n5o10p2 => pyruvate + dgtp c10h12n5o13p3 in the cytosol. Pyruvate kinase (dGTP), encoded by Pklr or Pkm or LOC100774420.
- d-glycerate 2-phosphate <=> 3-phospho-d-glycerate in the cytosol. phosphoglycerate mutase (EC 5.4.2.1, 5.4.2.11, 5.4.2.12), encoded by Pgam1 or LOC100770062 or Pgam2 or Bpgm.
- h2o + 2 3 disphospho d glycerate c3h3o10p2 => phosphate + 3-phospho-d-glycerate in the cytosol. Diphosphoglycerate phosphatase, encoded by Pgam1 or LOC100770062 or Pgam2 or Bpgm.
- pyruvate + CoA + NAD+ => acetyl-coa + NADH + co2 in the mitochondrion. Pyruvate dehydrogenase (EC 1.2.1, 1.2.1.51, 1.2.4.1), encoded by Dlat and (Dld or LOC113833384) and Pdhx and (Pdha1 or LOC100772790) and Pdhb.
- NAD+ + (s)-lactate <=> pyruvate + H+ + NADH in the peroxisome. (S)-Lactate:NAD+ oxidoreductase Glycolysis / Gluconeogenesis / Pyruvate metabolism EC:1.1.1.27, encoded by Ldha or Ldhb or LOC100770821 or LOC100764142.
- NAD+ + glycerol 3-phosphate <=> H+ + NADH + dihydroxyacetone phosphate in the peroxisome. glycerol-3-phosphate dehydrogenase (NAD), peroxisome (EC 1.1.1.8, 1.1.1.94), encoded by Gpd1 or LOC100768514 or Gpd1l.
- d-glucose + itp c10h11n4o14p3 => H+ + d-glucose 6-phosphate + idp c10h11n4o11p2 in the cytosol. Glycolysis / Glyconeogenesis EC:2.7.1.1, encoded by Gck or Hk1 or Hk2 or Hk3 or Hkdc1.
- d-glucose <=> beta-d-glucose in the cytosol. D-Glucose 1-Epimerase, encoded by Galm.
- atp c10h12n5o13p3 + beta-d-glucose => H+ + adp c10h12n5o10p2 + beta-d-glucose-6-phosphate in the cytosol. Hexokinase (Beta D-glucose:ATP), encoded by Gck or Hk1 or Hk2 or Hk3 or Hkdc1.
- adp c10h12n5o10p2 + beta-d-glucose => amp c10h12n5o7p + H+ + beta-d-glucose-6-phosphate in the cytosol. ADP:D-Glucose 6-Phosphotransferase, encoded by Adpgk.
- adp c10h12n5o10p2 + d-glucose => H+ + amp c10h12n5o7p + d-glucose 6-phosphate in the endoplasmic reticulum. ADP-dependent glucokinase, encoded by Adpgk.
- h2o + d-glucose 6-phosphate => d-glucose + phosphate in the endoplasmic reticulum. glucose-6-phosphate phosphatase, edoplasmic reticular (EC 3.1.3.58, 3.1.3.9), encoded by G6pc2 or G6pc1 or G6pc3.
- H+ + d-glucose + carbamoyl phosphate => co2 + d-glucose 6-phosphate + ammonium in the endoplasmic reticulum. Carbamoyl phosphate phosphotransferase, endoplasmic reticulum, encoded by G6pc1 or G6pc2 or G6pc3.

Genes: Minpp1, Acss2, Acyp2, Acyp1, Adpgk, LOC100756617, Adh7, LOC100760081, LOC100767061, LOC100767633, Adh5, LOC100773005, LOC100766767, LOC100755596, LOC100757371, Aldh3b2, Aldh7a1, LOC100757658, Aldh9a1, LOC100756470, LOC100761706, Aldh1a2, Aldh1a3, LOC100768367, LOC100768654, Aldh16a1, Aldh1b1, Aldh2, Cat, G6pc1, G6pc2, G6pc3, Pgam1, LOC100770062, Pgam2, Bpgm, LOC100750346, Eno3, LOC100752856, Eno2, LOC100766078, Eno4, LOC113830659, Aldoa, Aldoc, Aldob, LOC100753853, Gapdh, Gapdhs, LOC100759100, Gck, Hk1, Hk2, Hk3, Hkdc1, Gpi, Ldha, LOC100751672, Ldhb, LOC100770821, LOC100764142, Dlat, Dld, LOC113833384, Pdhx, Pdha1, LOC100772790, Pdhb, Pfkp, Pfkl, Pfkm, Pgk1, Pgk2, LOC113836728, Pgm1, Pgm2, Pgm5, Pklr, Pkm, LOC100774420, Gpd1, LOC100768514, Gpd1l, Tpi1, Galm